Exchange and demand reactions in Acetobacterium wieringae DSM 1911
Subsystem of EMBL GEMs Acetobacterium wieringae DSM 1911, a genome-scale metabolic model of Acetobacterium wieringae DSM 1911. It holds 142 reactions.

Boundary reactions, extracellular space, both ways: H2O; 1,3-Propanediol; Meso-2,6-Diaminoheptanedioate; H+; 2-Phosphoglycolate; L-Leucine; 4-Hydroxybenzoate; L-Alanine; Chloride; L-alanine-D-glutamate-meso-2,6-diaminoheptanedioate-D-alanine; 4-Aminobutanoate; Acetoacetate; Acetaldehyde; Acetate; Choline; Phosphate; Riboflavin; Ammonium; 2-Oxoglutarate; L-Malate; D-Alanyl-D-alanine; L-Asparagine; L-Cysteine; D-Alanine; L-Glutamine; Glycine; L-Threonine; L-Arginine; N-Acetyl-D-glucosamine(anhydrous)N-Acetylmuramic acid; Fe3+; L-Lysine; Ornithine; L-Aspartate; Arsenite; Arsenate; Potassium; L-Proline; Methanol; Butyrate (n-C4:0); Benzoate; Calcium; 1,5-Diaminopentane; Cellulose (n=6 repeating units); Choline sulfate; Citrate; Magnesium; Mn2+; Co2+; Zinc; Succinate; Formate; Oxalate; CO2; Carbon monoxide; Cu2+; O2; L-Glutamate; 2-3-dihydroxybenzoylserine trimer-Fe-III; D-Lactate; Dimethyl sulfide; Dimethyl sulfoxide; D-Serine; Ethanolamine; Ethanol; H2; Fe2+; Enterochelin; D-Fructose; Fumarate; Glycerophosphoglycerol; Galactitol; Reduced glutathione; D-Gluconate; D-Glucuronate; Beta-1,3/1,4-glucan (Barley, n=6, Glc beta1->3,4 Glc); Beta-1,3/1,4-glucan (Barley, n=4, Glc beta1->3,4 Glc); Glycine betaine; Glycerol; Oxidized glutathione; Hydrogen peroxide; Guanine; Hydrogen sulfide; Protoheme; 4-Hydroxyphenylacetate; Hypoxanthine; Taurine; Indole 3 acetaldehyde; L-Isoleucine; Isethionic acid; L-Lactate; Laminaribiose; Maltoheptaose; Two linked disacharide pentapeptide murein units (uncrosslinked, middle of chain); Two disacharide linked murein units, pentapeptide crosslinked tetrapeptide (A2pm->D-ala) (middle of chain); Two disacharide linked murein units, pentapeptide corsslinked tripeptide (A2pm->A2pm) (middle of chain); Three linked disacharide pentapeptide murein units (uncrosslinked, middle of chain); Three disacharide linked murein units (pentapeptide crosslinked tetrapeptide (A2pm->D-ala) tetrapeptide corsslinked tetrapeptide (A2pm->D-ala)) (middle of chain); Two disacharide linked murein units, tetrapeptide corsslinked tetrapeptide (A2pm->D-ala) (middle of chain); Three disacharide linked murein units (tetrapeptide crosslinked tetrapeptide (A2pm->D-ala) & tetrapeptide corsslinked tetrapeptide (A2pm->D-ala)) (middle of chain); Two linked disacharide pentapeptide and tetrapeptide murein units (uncrosslinked, middle of chain); Two linked disacharide tetrapeptide murein units (uncrosslinked, middle of chain); Two linked disacharide tetrapeptide and tripeptide murein units (uncrosslinked, middle of chain); Two linked disacharide pentapeptide and tripeptide murein units (uncrosslinked, middle of chain); Melibiose; L-Methionine; L methionine R oxide; Molybdate; Undecaprenyl-diphospho-N-acetylmuramoyl-(N-acetylglucosamine)-L-ala-D-glu-meso-2,6-diaminopimeloyl-D-ala-D-ala; Undecaprenyl diphosphate; NMN; Nicotinamide; Nitrite; Nitrate; Nitric oxide; Undecaprenyl diphosphate galactose-rhamnose-mannose-abequose-acetyl; Phenylacetic acid; Propionate (n-C3:0); Putrescine; Pyruvate; Sulfate; Urate; L-Valine; Raffinose; Ribitol; Spermidine; Urea; Salmochelin-S4-Fe-III; Salmochelin-S4; D-Sorbitol; Sulfur; Sucrose; Toluene; Undecaprenyl phosphate; Uracil; Xylotriose; Xylobiose.

Boundary reactions, cytosol, leaves the system: 4-Hydroxy-benzyl alcohol; 5'-deoxyribose; Bis-molybdopterin guanine dinucleotide; 4-hydroxy-5-methyl-3(2H)-furanone; Lipoate (protein bound); Siroheme.